AGORA2 Prevotella micans DSM 21469 JCM 16134: Cell wall biosynthesis
Organism: Prevotella micans DSM 21469 JCM 16134
18 reactions and 11 genes.
Reactions are grouped by the subsystem they have in other AGORA2 strains.

- 45 D-alanine + 45 ATP + Prenol-45n teichoic acid -> 45 AMP + 45 H2O + 45 Diphosphate + Prenol-45n teichoic acid-alanine substituted in the cytoplasm. D-alanine-polyphosphoribitol ligase, encoded by unknown genes and JCM16134_RS05850. MetaNetX MNXR28649.
- Acetyl-CoA + D-Glucosamine 1-phosphate -> N-Acetyl-D-glucosamine 1-phosphate + CoA + H+ in the cytoplasm. glucosamine-1-phosphate N-acetyltransferase (EC 2.3.1.157), no gene assigned. MetaNetX MNXR2417.
- D-Glucosamine 1-phosphate <-> D-Glucosamine 6-phosphate in the cytoplasm. phosphoglucosamine mutase (EC 5.4.2.10), no gene assigned. MetaNetX MNXR4183.
- Glycerol 3-phosphate + Stearoyl-CoA (n-C18:0CoA) -> 1-octadecanoyl-sn-glycerol 3-phosphate + CoA in the cytoplasm. Stearoyl-glycerol-3-phosphate O-acyltransferase, no gene assigned. MetaNetX MNXR92341.
- dTDP-4-dehydro-6-deoxy-alpha-D-glucose(2-) -> dTDP-4-dehydro-6-deoxy-L-mannose(2-) in the cytoplasm. DTDP-4-Dehydrorhamnose 3, 5-Epimerase (EC 5.1.3.13), encoded by JCM16134_RS02610. MetaNetX MNXR74752.
- 45 UDP-N-acetyl-D-galactosamine(2-) + 45 UDP-D-glucuronate <-> 45 H+ + teichuronic acid (GlcA + GalNac, 45 repeating unit) + 45 UDP + 45 UMP in the cytoplasm. teichuronic acid n=45 unlinked GalNAc-GlcA repeated, encoded by unknown genes and JCM16134_RS07440 and unknown genes. MetaNetX MNXR67395.
- H+ + NADPH + UDP-N-acetyl-3-O-(1-carboxyvinyl)-D-glucosamine -> NADP+ + UDP-N-acetylmuramate in the cytoplasm. UDP-N-acetylenolpyruvoylglucosamine reductase (EC 1.1.1.158), no gene assigned. MetaNetX MNXR55988.
- L-alanine + ATP + UDP-N-acetylmuramate -> ADP + H+ + phosphate + UDP-N-acetylmuramoyl-L-alanine in the cytoplasm. UDP-N-acetylmuramoyl-L-alanine synthetase (EC 6.3.2.8), encoded by JCM16134_RS09080. MetaNetX MNXR55986.
- ATP + D-Glutamate + UDP-N-acetylmuramoyl-L-alanine -> ADP + H+ + phosphate + UDP-N-acetylmuramoyl-L-alanyl-D-glutamate in the cytoplasm. UDP-N-acetylmuramoyl-L-alanyl-D-glutamate synthetase (EC 6.3.2.9), encoded by JCM16134_RS09095. MetaNetX MNXR5205.
- meso-2,6-Diaminoheptanedioate + ATP + UDP-N-acetylmuramoyl-L-alanyl-D-glutamate -> ADP + H+ + phosphate + UDP-N-acetylmuramoyl-L-alanyl-D-gamma-glutamyl-meso-2,6-diaminopimelate in the cytoplasm. UDP-N-acetylmuramoyl-L-alanyl-D-glutamyl-meso-2,6-diaminopimelate synthetase (EC 6.3.2.13), encoded by JCM16134_RS07005. MetaNetX MNXR5186.
- D-Alanyl-D-alanine + ATP + UDP-N-acetylmuramoyl-L-alanyl-D-gamma-glutamyl-meso-2,6-diaminopimelate -> ADP + H+ + phosphate + UDP-N-acetylmuramoyl-L-alanyl-D-glutamyl-meso-2,6-diaminopimeloyl-D-alanyl-D-alanine in the cytoplasm. UDP-N-acetylmuramoyl-L-alanyl-D-glutamyl-meso-2,6-diaminopimeloyl-D-alanyl-D-alanine synthetase (EC 6.3.2.15), no gene assigned. MetaNetX MNXR5251.
- Undecaprenyl phosphate + UDP-N-acetylmuramoyl-L-alanyl-D-glutamyl-meso-2,6-diaminopimeloyl-D-alanyl-D-alanine -> Undecaprenyl-diphospho-N-acetylmuramoyl-L-alanyl-D-glutamyl-meso-2,6-diaminopimeloyl-D-alanyl-D-alanine + UMP in the cytoplasm. phospho-N-acetylmuramoyl-pentapeptide-transferase (meso-2,6-diaminopimelate) (EC 2.7.8.13), encoded by JCM16134_RS07000. MetaNetX MNXR4101.
- UDP-N-acetyl-alpha-D-glucosamine(2-) + Undecaprenyl-diphospho-N-acetylmuramoyl-L-alanyl-D-glutamyl-meso-2,6-diaminopimeloyl-D-alanyl-D-alanine -> H+ + Undecaprenyl-diphospho-N-acetylmuramoyl-(N-acetylglucosamine)-L-ala-D-glu-meso-2,6-diaminopimeloyl-D-ala-D-ala + UDP in the cytoplasm. UDP-N-acetylglucosamine-N-acetylmuramyl-(pentapeptide)pyrophosphoryl-undecaprenol N-acetylglucosamine transferase (EC 2.4.1.227), encoded by JCM16134_RS09085. MetaNetX MNXR55985.
- Peptidoglycan polymer (n-1 subunits) + H+ + Undecaprenyl-diphospho-N-acetylmuramoyl-(N-acetylglucosamine)-L-ala-D-glu-meso-2,6-diaminopimeloyl-D-ala-D-ala -> Peptidoglycan polymer (n subunits) + CO2 + Undecaprenyl diphosphate in the cytoplasm. Peptidoglycan subunit synthesis, no gene assigned. MetaNetX MNXR67415.
- H2O + Undecaprenyl diphosphate -> H+ + phosphate + Undecaprenyl phosphate in the cytoplasm. undecaprenyl-diphosphatase (EC 3.6.1.27), encoded by JCM16134_RS04580. MetaNetX MNXR55989.
- UDP-N-acetylmuramoyl-L-alanyl-gamma-D-glutamyl-L-lysyl-D-alanyl-D-alanine + Undecaprenyl phosphate -> Undecaprenyl-diphospho-N-acetylmuramoyl-L-alanyl-gamma-D-glutamyl-L-lysyl-D-alanyl-D-alanine + UMP in the cytoplasm. phospho-N-acetylmuramoyl-pentapeptide-transferase (gamma-glutamate) (EC 2.7.8.13), encoded by JCM16134_RS07000. MetaNetX MNXR55822.
- Undecaprenyl-diphospho-N-acetylmuramoyl-L-alanyl-gamma-D-glutamyl-L-lysyl-D-alanyl-D-alanine + UDP-N-acetyl-alpha-D-glucosamine(2-) -> H+ + Undecaprenyl-diphospho-N-acetylmuramoyl-(N-acetylglucosamine)-L-alanyl-gamma-D-glutamyl-L-lysyl-D-alanyl-D-alanine + UDP in the cytoplasm. UDP-N-acetylglucosamine-N-acetylmuramyl-(pentapeptide)pyrophosphoryl-undecaprenol N-acetylglucosamine transferase (EC 2.4.1.227), encoded by JCM16134_RS09085. MetaNetX MNXR55984.
- Farnesyl diphosphate + 8 Isopentenyl diphosphate -> 8 Diphosphate + Undecaprenyl diphosphate in the cytoplasm. Undecaprenyl diphosphate synthase (EC 2.5.1.31), encoded by JCM16134_RS01400 or JCM16134_RS00605. MetaNetX MNXR55990.

Genes: JCM16134_RS05850, JCM16134_RS07000, JCM16134_RS02610, JCM16134_RS07440, JCM16134_RS07005, JCM16134_RS09085, JCM16134_RS09095, JCM16134_RS09080, JCM16134_RS04580, JCM16134_RS01400, JCM16134_RS00605